One subsystem of Arnold2014_fum2_Cold_Loopless (HAHerrmann/FluxSamplingCol0Fum2), a genome-scale metabolic model of Arabidopsis thaliana: 3 reactions and 4 genes.

1. For dehydrogenase, EC 1.2.1.2
   CO2, carbon dioxide + NADH -> NAD+ + Formate  (chloroplast)
   Genes: FDH Closed in the default model.

2. For-THF ligase, EC 6.3.4.3
   H+, proton + Formate + 5,6,7,8-Tetrahydrofolate + ATP -> ADP + 10-Formyltetrahydrofolate + Orthophosphate  (chloroplast)
   Genes: THFS Closed in the default model.

3. Dihydrofolate reductase, EC 1.5.1.3
   Dihydrofolate + NADPH -> NADP+ + 5,6,7,8-Tetrahydrofolate  (cytosol)
   Genes: AT2G21550 or THY-1

Genes: FDH, THFS, AT2G21550, THY-1

Subsystem: THF recycling